One subsystem of Path2Models BMID000000141946, a genome-scale metabolic model of Spirochaeta caldaria (strain ATCC 51460 / DSM 7334 / H1): 14 reactions and 19 genes.
The model assigns no subsystems; reactions are grouped by the KEGG pathway of their KEGG reaction, so a group may be only a fragment of its pathway. Arrows are two-way because the pipeline did not curate directions.

1. UDP-N-acetylmuramoyl-L-alanyl-D-glutamyl-meso-2,6-diaminoheptanedioate:D-alanyl-D-alanine ligase(ADP-forming), EC 6.3.2.10, 6.3.2.15
   H(+) + UDP-N-acetylmuramoyl-L-alanyl-D-glutamyl-6-carboxy-L-lysyl-D-alanyl-D-alanine + ADP + phosphate <-> UDP-N-acetylmuramoyl-L-alanyl-D-gamma-glutamyl-meso-2,6-diaminoheptanedioate(4-) + ATP + D-alanyl-D-alanine  (intracellular)
   Genes: Spica_1686 or MetaCyc_GHIK_1735_MONOMER

2. D-alanine:D-alanine ligase (ADP-forming), EC 6.3.2.4
   H(+) + D-alanyl-D-alanine + ADP + phosphate <-> 2 D-alanine zwitterion + ATP  (intracellular)
   Genes: Spica_0983 or MetaCyc_GHIK_1012_MONOMER

3. UDP-N-acetylmuramoyl-L-alanyl-D-glutamyl-L-lysine:alanyl-D-alanine ligase (ADP-forming), EC 6.3.2.10
   H(+) + ADP + UDP-N-acetyl-alpha-D-muramoyl-L-alanyl-gamma-D-glutamyl-L-lysyl-D-alanyl-D-alanine + phosphate <-> ATP + D-alanyl-D-alanine + UDP-N-acetylmuramoyl-L-alanyl-D-gamma-glutamyl-L-lysine(3-)  (intracellular)
   Genes: Spica_1686

4. UDP-N-acetylmuramoyl-L-alanyl-D-glutamate:(L)-meso-2,6-diaminoheptanedioate gamma-ligase (ADP-forming), EC 6.3.2.13
   H(+) + UDP-N-acetylmuramoyl-L-alanyl-D-gamma-glutamyl-meso-2,6-diaminoheptanedioate(4-) + ADP + phosphate <-> ATP + meso-2,6-diaminopimelic acid dizwitterion + UDP-N-acetylmuramoyl-L-alanyl-D-glutamate(4-)  (intracellular)
   Genes: Spica_0984 or MetaCyc_GHIK_1013_MONOMER

5. UDP-N-acetylmuramoyl-L-alanine:D-glutamate ligase(ADP-forming), EC 6.3.2.9
   H(+) + ADP + phosphate + UDP-N-acetylmuramoyl-L-alanyl-D-glutamate(4-) <-> UDP-N-acetylmuramoyl-L-alaninate(3-) + ATP + D-glutamate  (intracellular)
   Genes: Spica_0978 or MetaCyc_GHIK_1007_MONOMER

6. UDP-N-acetylmuramate:L-alanine ligase (ADP-forming), EC 6.3.2.8
   H(+) + UDP-N-acetylmuramoyl-L-alaninate(3-) + ADP + phosphate <-> ATP + L-alanine zwitterion + UDP-N-acetyl-alpha-D-muramate  (intracellular)
   Genes: Spica_1579 or MetaCyc_GHIK_1625_MONOMER

7. UDP-N-acetylmuramate:NADP+ oxidoreductase, EC 1.1.1.158
   H(+) + NADH(2-) + UDP-N-acetyl-3-O-(1-carboxylatovinyl)-alpha-D-glucosamine <-> UDP-N-acetyl-alpha-D-muramate + NAD(+)  (intracellular)
   Genes: Spica_0669

8. UDP-N-acetylmuramate:NADP+ oxidoreductase, EC 1.1.1.158
   H(+) + UDP-N-acetyl-3-O-(1-carboxylatovinyl)-alpha-D-glucosamine + NADPH <-> NADP(+) + UDP-N-acetyl-alpha-D-muramate  (intracellular)
   Genes: Spica_0669 or MetaCyc_GHIK_689_MONOMER

9. undecaprenyl-diphosphate phosphohydrolase, EC 3.6.1.27
   H2O + Undecaprenyl diphosphate <-> H(+) + ditrans,octacis-undecaprenyl phosphate + phosphate  (intracellular)
   Genes: Spica_2743

10. UDPMurAc(oyl-L-Ala-D-gamma-Glu-L-Lys-D-Ala-D-Ala):undecaprenyl-phosphate phospho-N-acetylmuramoyl-pentapeptide-transferase, EC 2.7.8.13
   undecaprenyldiphosphonato-N-acetylmuramoyl-L-alanyl-D-gamma-glutamyl-L-lysyl-D-alanyl-D-alanine + UMP(2-) <-> UDP-N-acetyl-alpha-D-muramoyl-L-alanyl-gamma-D-glutamyl-L-lysyl-D-alanyl-D-alanine + ditrans,octacis-undecaprenyl phosphate  (intracellular)
   Genes: Spica_1685

11. UDP-N-acetylmuramoyl-L-alanyl-gamma-D-glutamyl-meso-2,6-diaminopimeloyl-D-alanyl-D-alanine:undecaprenyl-phosphate phospho-N-acetylmuramoyl-pentapeptide-transferase, EC 2.7.8.13
   UDP-N-acetylmuramoyl-L-alanyl-D-glutamyl-6-carboxy-L-lysyl-D-alanyl-D-alanine + ditrans,octacis-undecaprenyl phosphate <-> N-acetylmuramoyl-L-alanyl-D-glutamyl-meso-2,6-diaminopimelyl-D-alanyl-D-alanine-diphosphoundecaprenol + UMP(2-)  (intracellular)
   Genes: Spica_1685 or MetaCyc_GHIK_1734_MONOMER

12. UDP-N-acetyl-D-glucosamine:undecaprenyl-diphospho-N-acetylmuramoyl-L-alanyl-gamma-D-glutamyl-meso-2,6-diaminopimeloyl-D-alanyl-D-alanine 4-beta-N-acetylglucosaminlytransferase, EC 2.4.1.227
   H(+) + N-acetylmuramoyl-L-alanyl-D-glutamyl-meso-2,6-diaminopimelyl-D-alanyl-D-alanine-diphosphoundecaprenyl-N-acetylglucosamine + UDP <-> N-acetylmuramoyl-L-alanyl-D-glutamyl-meso-2,6-diaminopimelyl-D-alanyl-D-alanine-diphosphoundecaprenol + UDP-N-acetyl-alpha-D-glucosamine(2-)  (intracellular)
   Genes: Spica_1513 or MetaCyc_GHIK_1557_MONOMER

13. Phosphoenolpyruvate:UDP-N-acetyl-D-glucosamine 1-carboxyvinyl-transferase, EC 2.5.1.7
   UDP-N-acetyl-alpha-D-glucosamine(2-) + phosphoenolpyruvate <-> UDP-N-acetyl-3-O-(1-carboxylatovinyl)-alpha-D-glucosamine + phosphate  (intracellular)
   Genes: Spica_0225 or MetaCyc_GHIK_232_MONOMER

14. UDP-N-acetyl-D-glucosamine:N-acetyl-alpha-D-muramyl(oyl-L-Ala-gamma-D-Glu-L-Lys-D-Ala-D-Ala)-diphosphoundecaprenol 4-beta-N-acetylglucosaminlytransferase, EC 2.4.1.227
   H(+) + undecaprenyldiphosphonato-N-acetyl-(N-acetylglucosaminyl)muramoyl-L-alanyl-gamma-D-glutamyl-L-lysyl-D-alanyl-D-alanine + UDP <-> undecaprenyldiphosphonato-N-acetylmuramoyl-L-alanyl-D-gamma-glutamyl-L-lysyl-D-alanyl-D-alanine + UDP-N-acetyl-alpha-D-glucosamine(2-)  (intracellular)
   Genes: Spica_1513 or MetaCyc_GHIK_1557_MONOMER

Genes: Spica_1686, MetaCyc_GHIK_1735_MONOMER, Spica_0984, MetaCyc_GHIK_1013_MONOMER, Spica_1579, MetaCyc_GHIK_1625_MONOMER, Spica_0978, MetaCyc_GHIK_1007_MONOMER, Spica_0983, MetaCyc_GHIK_1012_MONOMER, Spica_0225, MetaCyc_GHIK_232_MONOMER, Spica_0669, MetaCyc_GHIK_689_MONOMER, Spica_2743, Spica_1513, MetaCyc_GHIK_1557_MONOMER, Spica_1685, MetaCyc_GHIK_1734_MONOMER

Subsystem: Peptidoglycan biosynthesis